One subsystem of gapfilled_cpd00557_c0 (C-CoMP-STC/GEM-mit1002), a genome-scale metabolic model of an organism or community that the file does not name: 23 reactions and 19 genes.
The model file names no subsystems; reactions are grouped by the subsystem or pathway that their identifiers have in BiGG, VMH, KEGG or MetaCyc, so a group may be only a fragment of its pathway.

1. (2S,3S)-3-hydroxy-2-methylbutanoyl-CoA:NAD+ oxidoreductase, EC 1.1.1.178, 1.1.1.35
   NAD + 2-methyl-3-hydroxy-butyryl-CoA <-> NADH + H+ + 2-Methylacetoacetyl-CoA  (cytosol)
   Genes: 1681 or 1248 or 555

2. acetyl-CoA:propanoyl-CoA 2-C-acetyltransferase, EC 2.3.1.16, 2.3.1.9
   Acetyl-CoA + Propionyl-CoA <-> CoA + 2-Methylacetoacetyl-CoA  (cytosol)
   Genes: 1682 or 554 or 1247

3. 2-methylpropanoyl-CoA:enzyme N6-(dihydrolipoyl)lysine S-(2-methylpropanoyl)transferase, EC 2.3.1.168
   Dihydrolipoamide + Isobutyryl-CoA <-> CoA + S-(2-Methylpropionyl)-dihydrolipoamide  (cytosol)
   Genes: 1935

4. rxn07431, EC 1.2.4.4
   Lipoamide + 2-Methyl-1-hydroxypropyl-TPP <-> TPP + S-(2-Methylpropionyl)-dihydrolipoamide  (cytosol)
   Genes: 1934 and 1933

5. rxn07434, EC 1.2.4.4
   TPP + H+ + 3MOP -> CO2 + 2-Methyl-1-hydroxybutyl-TPP  (cytosol)
   Genes: 1934 and 1933

6. rxn07435, EC 1.2.4.4
   Lipoamide + 2-Methyl-1-hydroxybutyl-TPP <-> TPP + S-(2-Methylbutanoyl)-dihydrolipoamide-E  (cytosol)
   Genes: 1934 and 1933

7. rxn07433, EC 1.2.4.4
   Lipoamide + 3-Methyl-1-hydroxybutyl-TPP <-> TPP + S-(3-Methylbutanoyl)-dihydrolipoamide-E  (cytosol)
   Genes: 1934 and 1933

8. rxn07430, EC 1.2.4.4
   TPP + H+ + 3-Methyl-2-oxobutanoate -> CO2 + 2-Methyl-1-hydroxypropyl-TPP  (cytosol)
   Genes: 1934 and 1933

9. rxn07432, EC 1.2.4.4
   TPP + H+ + 4MOP -> CO2 + 3-Methyl-1-hydroxybutyl-TPP  (cytosol)
   Genes: 1934 and 1933

10. 3-methylbutanoyl-CoA:enzyme N6-(dihydrolipoyl)lysine S-(3-methylbutanoyl)transferase, EC 2.3.1.168
   Dihydrolipoamide + Isovaleryl-CoA <-> CoA + S-(3-Methylbutanoyl)-dihydrolipoamide-E  (cytosol)
   Genes: 1935

11. (S)-2-methylbutanoyl-CoA:enzyme N6-(dihydrolipoyl)lysine S-(2-methylbutanoyl)transferase, EC 2.3.1.168
   Dihydrolipoamide + 2-Methylbutyryl-CoA <-> CoA + S-(2-Methylbutanoyl)-dihydrolipoamide-E  (cytosol)
   Genes: 1935

12. (S)-3-Hydroxy-3-methylglutaryl-CoA hydro-lyase (trans-3-methylglutaconyl-CoA-forming), EC 4.2.1.18
   HMG-CoA <-> H2O + 3-Methylglutaconyl-CoA  (cytosol)
   Genes: 1603

13. L-Isoleucine:2-oxoglutarate aminotransferase, EC 2.6.1.42
   2-Oxoglutarate + L-Isoleucine <-> L-Glutamate + 3MOP  (cytosol)
   Genes: 359

14. L-Valine:2-oxoglutarate aminotransferase, EC 2.6.1.42, 2.6.1.6
   2-Oxoglutarate + L-Valine <-> L-Glutamate + 3-Methyl-2-oxobutanoate  (cytosol)
   Genes: 359

15. L-Leucine:2-oxoglutarate aminotransferase, EC 2.6.1.42, 2.6.1.6, 2.6.1.67
   2-Oxoglutarate + L-Leucine <-> L-Glutamate + 4MOP  (cytosol)
   Genes: 359

16. L-leucine:NAD+ oxidoreductase(deaminating), EC 1.4.1.9
   H2O + NAD + L-Leucine <-> NADH + NH3 + H+ + 4MOP  (cytosol)
   Genes: 1120

17. L-Valine:NAD+ oxidoreductase(deaminating), EC 1.4.1.-, 1.4.1.23, 1.4.1.9
   H2O + NAD + L-Valine <-> NADH + NH3 + H+ + 3-Methyl-2-oxobutanoate  (cytosol)
   Genes: 1120

18. (S)-3-Hydroxyisobutyryl-CoA hydro-lyase, EC 4.2.1.17
   H2O + Methacrylyl-CoA <-> (S)-3-Hydroxyisobutyryl-CoA  (cytosol)
   Genes: 1273 or 555 or 2174 or 1681 or 1248 or 2481

19. (S)-3-Hydroxyisobutyryl-CoA hydrolase, EC 3.1.2.4
   H2O + (S)-3-Hydroxyisobutyryl-CoA -> CoA + H+ + 3-Hydroxyisobutyrate  (cytosol)
   Genes: 1900

20. (2S,3S)-3-Hydroxy-2-methylbutanoyl-CoA hydro-liase, EC 4.2.1.17
   2-methyl-3-hydroxy-butyryl-CoA <-> H2O + Tiglyl-CoA  (cytosol)
   Genes: 1273 or 555 or 2174 or 1681 or 1248 or 2481

21. 3-Methylbutanoyl-CoA:(acceptor) 2,3-oxidoreductase, EC 1.3.8.4, 1.3.99.10, 1.3.99.3
   FADH2 + Dimethylacryloyl-CoA -> FAD + H+ + Isovaleryl-CoA  (cytosol)
   Genes: 1605

22. 3-Methylcrotonoyl-CoA:carbon-dioxide ligase (ADP-forming), EC 6.4.1.4
   ATP + H2CO3 + Dimethylacryloyl-CoA -> ADP + Phosphate + H+ + 3-Methylglutaconyl-CoA  (cytosol)
   Genes: 1604 or 1602

23. Propanoyl-CoA:carbon-dioxide ligase (ADP-forming), EC 6.4.1.3
   ATP + Propionyl-CoA + H2CO3 -> ADP + Phosphate + H+ + D-methylmalonyl-CoA  (cytosol)

Genes: 1934, 1933, 1900, 1681, 1248, 555, 1935, 1603, 359, 1120, 1273, 2174, 2481, 1605, 1604, 1602, 1682, 554, 1247

Subsystem: Valine, leucine and isoleucine degradation